One subsystem of filtered-Reactions.tbl (DriesClose/Validation-PaRMMoSaHN), a genome-scale metabolic model of an organism or community that the file does not name: 18 reactions and 3 genes.

- H2O + O2 + Tryptamine => NH3 + H2O2 + Indoleacetaldehyde in the cytosol. Tryptamine:oxygen oxidoreductase(deaminating)(flavin-containing) (EC 1.4.3.4, 1.4.3.9), encoded by KDHFCO_01180 or KDHFCO_08345 or KDHFCO_08350.
- H2O + O2 + Tyramine => NH3 + H2O2 + 4-Hydroxyphenylacetaldehyde in the cytosol. Tyramine:oxygen oxidoreductase(deaminating)(flavin-containing) (EC 1.4.3.4, 1.4.3.9), encoded by KDHFCO_01180 or KDHFCO_08345 or KDHFCO_08350.
- H2O + O2 + Aminoacetone => NH3 + H2O2 + 2-Oxopropanal in the cytosol. Aminoacetone:oxygen oxidoreductase(deaminating)(flavin-containing) (EC 1.4.3.4, 1.4.3.9), encoded by KDHFCO_01180 or KDHFCO_08345 or KDHFCO_08350.
- H2O + O2 + Arterenol => NH3 + H2O2 + 3,4-Dihydroxymandelaldehyde in the cytosol. 4-[(1R)-2-Amino-1-hydroxyethyl]-1,2-benzenediol:oxygen oxidoreductase(deaminating)(flavin-containing) (EC 1.4.3.4, 1.4.3.9), encoded by KDHFCO_01180 or KDHFCO_08345 or KDHFCO_08350.
- H2O + O2 + Phenethylamine => NH3 + H2O2 + alpha-Tolualdehyde in the cytosol. Phenethylamine:oxygen oxidoreductase (deaminating) (EC 1.4.3.4, 1.4.3.9), encoded by KDHFCO_01180 or KDHFCO_08345 or KDHFCO_08350.
- H2O + O2 + Serotonin => NH3 + H2O2 + 5-Hydroxyindoleacetaldehyde in the cytosol. 5-Hydroxytryptamine:oxygen oxidoreductase(deaminating)(flavin-containing) (EC 1.4.3.4, 1.4.3.9), encoded by KDHFCO_01180 or KDHFCO_08345 or KDHFCO_08350.
- H2O + O2 + L-Adrenaline => H2O2 + Methanamine + 3,4-Dihydroxymandelaldehyde in the cytosol. 4-[(1R)-1-Hydroxy-2-(methylamino)ethyl]-1,2-benzenediol:oxygen oxidoreductase(deaminating)(flavin-containing) (EC 1.4.3.4, 1.4.3.9), encoded by KDHFCO_01180 or KDHFCO_08345 or KDHFCO_08350.
- H2O + O2 + N-Acetylputrescine => NH3 + H2O2 + N4-Acetylaminobutanal in the cytosol. N-Acetylputrescine:oxygen oxidoreductase(deaminating)(flavin-containing) (EC 1.4.3.4, 1.4.3.9), encoded by KDHFCO_01180 or KDHFCO_08345 or KDHFCO_08350.
- H2O + O2 + Dopamine => NH3 + H2O2 + Protocatechuatealdehyde in the cytosol. 4-(2-Aminoethyl)-1,2-benzenediol:oxygen oxidoreductase(deaminating)(flavin-containing) (EC 1.4.3.4, 1.4.3.9), encoded by KDHFCO_01180 or KDHFCO_08345 or KDHFCO_08350.
- H2O + O2 + 3-Methylhistamine => NH3 + H2O2 + Methylimidazoleacetaldehyde in the cytosol. N-Methylhistamine:oxygen oxidoreductase (deaminating) (copper-containing) (EC 1.4.3.4, 1.4.3.9), encoded by KDHFCO_01180 or KDHFCO_08345 or KDHFCO_08350.
- H2O + O2 + 3-Methoxytyramine => NH3 + H2O2 + 3-Methoxy-4-hydroxyphenylacetaldehyde in the cytosol. 3-Methoxytyramine:oxygen oxidoreductase (deaminating) (copper-containing) (EC 1.4.3.4, 1.4.3.9), encoded by KDHFCO_01180 or KDHFCO_08345 or KDHFCO_08350.
- H2O + O2 + L-Normetanephrine => NH3 + H2O2 + 3-Methoxy-4-hydroxyphenylglycolaldehyde in the cytosol. L-Normetanephrine:oxygen oxidoreductase (deaminating) (copper-containing) (EC 1.4.3.4, 1.4.3.9), encoded by KDHFCO_01180 or KDHFCO_08345 or KDHFCO_08350.
- H2O + O2 + L-Metanephrine => H2O2 + Methanamine + 3-Methoxy-4-hydroxyphenylglycolaldehyde in the cytosol. L-Metanephrine:oxygen oxidoreductase (deaminating) (flavin-containing) (EC 1.4.3.4, 1.4.3.9), encoded by KDHFCO_01180 or KDHFCO_08345 or KDHFCO_08350.
- O2 + 3-Hydroxykynurenamine => NH3 + H2O2 + Quinoline-4,8-diol in the cytosol. 3-Hydroxykynurenamine:oxygen oxidoreductase(deaminating)(flavin-containing) (EC 1.4.3.4, 1.4.3.9), encoded by KDHFCO_01180 or KDHFCO_08345 or KDHFCO_08350.
- O2 + 5-Hydroxykynurenamine => NH3 + H2O2 + Quinoline-4,6-diol in the cytosol. 5-Hydroxykynurenamine:oxygen oxidoreductase(deaminating)(flavin-containing) (EC 1.4.3.4, 1.4.3.9), encoded by KDHFCO_01180 or KDHFCO_08345 or KDHFCO_08350.
- H2O + O2 + Didemethylcitalopram => NH3 + H2O2 + Citalopram aldehyde in the cytosol. didemethylcitalopram:oxygen oxidoreductase(deaminating)(flavin-containing) (EC 1.4.3.4, 1.4.3.9), encoded by KDHFCO_01180 or KDHFCO_08345 or KDHFCO_08350.
- H2O + O2 + Citalopram => H2O2 + Citalopram aldehyde + (CH3)2NH in the cytosol. Citalopram:oxygen oxidoreductase(deaminating)(flavin-containing) (EC 1.4.3.4, 1.4.3.9), encoded by KDHFCO_01180 or KDHFCO_08345 or KDHFCO_08350.
- H2O + O2 + Demethylcitalopram => H2O2 + Methanamine + Citalopram aldehyde in the cytosol. Demethylcitalopram:oxygen oxidoreductase(deaminating)(flavin-containing) (EC 1.4.3.4, 1.4.3.9), encoded by KDHFCO_01180 or KDHFCO_08345 or KDHFCO_08350.

Genes: KDHFCO_01180, KDHFCO_08345, KDHFCO_08350

Subsystem: TYR-DEG-4HPAC